A KEGG organism pathway
Organism: Chryseolinea soli (Prokaryotes > Bacteria > Bacteroidota > Chryseolinea)
Genes are placed on KEGG's reference pathway by orthology. The organism may not use every step.

## Reaction sequence 1
(1) Pyruvate => (S)-2-Acetolactate. (S)-2-Acetolactate + CO2 <=> 2 Pyruvate (R00226, EC 2.2.1.6). Catalysed by acetolactate synthase I/II/III large subunit: ilvB (D4L85_13200); acetolactate synthase I/III small subunit: D4L85_13195.
(2) (S)-2-Acetolactate <=> 3-Hydroxy-3-methyl-2-oxobutanoic acid (R05071, EC 1.1.1.86). Catalysed by ketol-acid reductoisomerase: ilvC (D4L85_13190).
(3) 3-Hydroxy-3-methyl-2-oxobutanoic acid => (R)-2,3-Dihydroxy-3-methylbutanoate. (R)-2,3-Dihydroxy-3-methylbutanoate + NADP+ <=> 3-Hydroxy-3-methyl-2-oxobutanoic acid + NADPH + H+ (R04440, EC 1.1.1.86). Catalysed by ketol-acid reductoisomerase: ilvC.
* Alternative to steps 2-3: (S)-2-Acetolactate => (R)-2,3-Dihydroxy-3-methylbutanoate. (R)-2,3-Dihydroxy-3-methylbutanoate + NADP+ <=> (S)-2-Acetolactate + NADPH + H+ (R04439, EC 1.1.1.86). Catalysed by ketol-acid reductoisomerase: ilvC.
(4) (R)-2,3-Dihydroxy-3-methylbutanoate => 3-Methyl-2-oxobutanoic acid. (R)-2,3-Dihydroxy-3-methylbutanoate <=> 3-Methyl-2-oxobutanoic acid + H2O (R04441, EC 4.2.1.9). Catalysed by dihydroxy-acid dehydratase: ilvD (D4L85_13205).
(5) 3-Methyl-2-oxobutanoic acid <=> L-Valine. L-Valine + 2-Oxoglutarate <=> 3-Methyl-2-oxobutanoic acid + L-Glutamate (R01214, EC 2.6.1.42). Catalysed by branched-chain amino acid aminotransferase: D4L85_04090, D4L85_04470, D4L85_05865, D4L85_13210, D4L85_33530.
(6) New starting compound: 2-Oxobutanoate => (S)-2-Aceto-2-hydroxybutanoate. Pyruvate + 2-Oxobutanoate <=> (S)-2-Aceto-2-hydroxybutanoate + CO2 (R08648, EC 2.2.1.6). Catalysed by acetolactate synthase I/II/III large subunit: ilvB; acetolactate synthase I/III small subunit: D4L85_13195.
(7) (S)-2-Aceto-2-hydroxybutanoate <=> (R)-3-Hydroxy-3-methyl-2-oxopentanoate (R05069, EC 1.1.1.86). Catalysed by ketol-acid reductoisomerase: ilvC.
(8) (R)-3-Hydroxy-3-methyl-2-oxopentanoate => (R)-2,3-Dihydroxy-3-methylpentanoate. (R)-2,3-Dihydroxy-3-methylpentanoate + NADP+ <=> (R)-3-Hydroxy-3-methyl-2-oxopentanoate + NADPH + H+ (R05068, EC 1.1.1.86). Catalysed by ketol-acid reductoisomerase: ilvC.
(9) (R)-2,3-Dihydroxy-3-methylpentanoate => (S)-3-Methyl-2-oxopentanoic acid. (R)-2,3-Dihydroxy-3-methylpentanoate <=> (S)-3-Methyl-2-oxopentanoic acid + H2O (R05070, EC 4.2.1.9). Catalysed by dihydroxy-acid dehydratase: ilvD.
(10) (S)-3-Methyl-2-oxopentanoic acid <=> L-Isoleucine. L-Isoleucine + 2-Oxoglutarate <=> (S)-3-Methyl-2-oxopentanoic acid + L-Glutamate (R02199, EC 2.6.1.42). Catalysed by branched-chain amino acid aminotransferase: D4L85_04090, D4L85_04470, D4L85_05865, D4L85_13210, D4L85_33530.

## Reaction sequence 2
(1) L-Aspartate => 4-Phospho-L-aspartate. ATP + L-Aspartate <=> ADP + 4-Phospho-L-aspartate (R00480, EC 2.7.2.4). Catalysed by aspartate kinase: D4L85_11595, D4L85_14715; bifunctional aspartokinase / homoserine dehydrogenase 1: D4L85_27195.
(2) 4-Phospho-L-aspartate => L-Aspartate 4-semialdehyde. L-Aspartate 4-semialdehyde + Orthophosphate + NADP+ <=> 4-Phospho-L-aspartate + NADPH + H+ (R02291, EC 1.2.1.11). Catalysed by aspartate-semialdehyde dehydrogenase: D4L85_08080.
(3) L-Aspartate 4-semialdehyde => (2S,4S)-4-Hydroxy-2,3,4,5-tetrahydrodipicolinate. L-Aspartate 4-semialdehyde + Pyruvate <=> (2S,4S)-4-Hydroxy-2,3,4,5-tetrahydrodipicolinate + H2O (R10147, EC 4.3.3.7). Catalysed by 4-hydroxy-tetrahydrodipicolinate synthase: D4L85_26610.
(4) (2S,4S)-4-Hydroxy-2,3,4,5-tetrahydrodipicolinate => 2,3,4,5-Tetrahydrodipicolinate. 2,3,4,5-Tetrahydrodipicolinate + NAD+ + H2O <=> (2S,4S)-4-Hydroxy-2,3,4,5-tetrahydrodipicolinate + NADH + H+ (R04198, EC 1.17.1.8). Catalysed by 4-hydroxy-tetrahydrodipicolinate reductase: dapB (D4L85_25325). Alternatively: 2,3,4,5-Tetrahydrodipicolinate + NADP+ + H2O <=> (2S,4S)-4-Hydroxy-2,3,4,5-tetrahydrodipicolinate + NADPH + H+ (R04199, EC 1.17.1.8). Catalysed by 4-hydroxy-tetrahydrodipicolinate reductase: dapB.
(5) 2,3,4,5-Tetrahydrodipicolinate => LL-2,6-Diaminoheptanedioate. LL-2,6-Diaminoheptanedioate + 2-Oxoglutarate <=> 2,3,4,5-Tetrahydrodipicolinate + L-Glutamate + H2O (R07613, EC 2.6.1.83). Catalysed by LL-diaminopimelate aminotransferase: D4L85_12720.
(6) LL-2,6-Diaminoheptanedioate <=> meso-2,6-Diaminoheptanedioate (R02735, EC 5.1.1.7). Catalysed by diaminopimelate epimerase: D4L85_09970.
(7) meso-2,6-Diaminoheptanedioate => L-Lysine. meso-2,6-Diaminoheptanedioate <=> L-Lysine + CO2 (R00451, EC 4.1.1.20). Catalysed by diaminopimelate decarboxylase: lysA (D4L85_07745).

## Reaction sequence 3
(1) 5-Phospho-alpha-D-ribose 1-diphosphate => 1-(5-Phospho-D-ribosyl)-ATP. 1-(5-Phospho-D-ribosyl)-ATP + Diphosphate <=> ATP + 5-Phospho-alpha-D-ribose 1-diphosphate (R01071, EC 2.4.2.17). Catalysed by ATP phosphoribosyltransferase: D4L85_29415.
(2) 1-(5-Phospho-D-ribosyl)-ATP => Phosphoribosyl-AMP. 1-(5-Phospho-D-ribosyl)-ATP + H2O <=> Phosphoribosyl-AMP + Diphosphate (R04035, EC 3.6.1.31). Catalysed by phosphoribosyl-AMP cyclohydrolase / phosphoribosyl-ATP pyrophosphohydrolase: D4L85_29450.
(3) Phosphoribosyl-AMP => 5-(5-Phospho-D-ribosylaminoformimino)-1-(5-phosphoribosyl)-imidazole-4-carboxamide. Phosphoribosyl-AMP + H2O <=> 5-(5-Phospho-D-ribosylaminoformimino)-1-(5-phosphoribosyl)-imidazole-4-carboxamide (R04037, EC 3.5.4.19). Catalysed by phosphoribosyl-AMP cyclohydrolase / phosphoribosyl-ATP pyrophosphohydrolase: D4L85_29450.
(4) 5-(5-Phospho-D-ribosylaminoformimino)-1-(5-phosphoribosyl)-imidazole-4-carboxamide <=> N-(5'-Phospho-D-1'-ribulosylformimino)-5-amino-1-(5''-phospho-D-ribosyl)-4-imidazolecarboxamide (R04640, EC 5.3.1.16). Catalysed by phosphoribosylformimino-5-aminoimidazole carboxamide ribotide isomerase: D4L85_08930, hisA (D4L85_29440).
(5) N-(5'-Phospho-D-1'-ribulosylformimino)-5-amino-1-(5''-phospho-D-ribosyl)-4-imidazolecarboxamide => D-erythro-1-(Imidazol-4-yl)glycerol 3-phosphate. N-(5'-Phospho-D-1'-ribulosylformimino)-5-amino-1-(5''-phospho-D-ribosyl)-4-imidazolecarboxamide + L-Glutamine <=> D-erythro-1-(Imidazol-4-yl)glycerol 3-phosphate + 1-(5'-Phosphoribosyl)-5-amino-4-imidazolecarboxamide + L-Glutamate (R04558, EC 4.3.2.10). Catalysed by imidazole glycerol-phosphate synthase subunit HisF: hisF (D4L85_29445); imidazole glycerol-phosphate synthase subunit HisH: hisH (D4L85_29435).
(6) D-erythro-1-(Imidazol-4-yl)glycerol 3-phosphate => 3-(Imidazol-4-yl)-2-oxopropyl phosphate. D-erythro-1-(Imidazol-4-yl)glycerol 3-phosphate <=> 3-(Imidazol-4-yl)-2-oxopropyl phosphate + H2O (R03457, EC 4.2.1.19). Catalysed by imidazoleglycerol-phosphate dehydratase / histidinol-phosphatase: hisB (D4L85_29430).
(7) 3-(Imidazol-4-yl)-2-oxopropyl phosphate => L-Histidinol phosphate. L-Histidinol phosphate + 2-Oxoglutarate <=> 3-(Imidazol-4-yl)-2-oxopropyl phosphate + L-Glutamate (R03243, EC 2.6.1.9). Catalysed by histidinol-phosphate aminotransferase: D4L85_20895, hisC (D4L85_29425).
(8) L-Histidinol phosphate => L-Histidinol. L-Histidinol phosphate + H2O <=> L-Histidinol + Orthophosphate (R03013, EC 3.1.3.15). Catalysed by imidazoleglycerol-phosphate dehydratase / histidinol-phosphatase: hisB; histidinol-phosphatase (PHP family): D4L85_19815.
(9) L-Histidinol => L-Histidinal. L-Histidinol + NAD+ <=> L-Histidinal + NADH + H+ (R03012, EC 1.1.1.23). Catalysed by histidinol dehydrogenase: hisD (D4L85_29420).
(10) L-Histidinal => L-Histidine. L-Histidinal + H2O + NAD+ <=> L-Histidine + NADH + H+ (R01163, EC 1.1.1.23). Catalysed by histidinol dehydrogenase: hisD.

## Reaction sequence 4
(1) Chorismate => Anthranilate. Chorismate + Ammonia <=> Anthranilate + Pyruvate + H2O (R00985, EC 4.1.3.27). Catalysed by anthranilate synthase component I: D4L85_25140; anthranilate synthase component II: D4L85_25145. Alternatively: Chorismate + L-Glutamine <=> Anthranilate + Pyruvate + L-Glutamate (R00986, EC 4.1.3.27). Catalysed by anthranilate synthase component I: D4L85_25140; anthranilate synthase component II: D4L85_25145.
(2) Anthranilate => N-(5-Phospho-D-ribosyl)anthranilate. N-(5-Phospho-D-ribosyl)anthranilate + Diphosphate <=> Anthranilate + 5-Phospho-alpha-D-ribose 1-diphosphate (R01073, EC 2.4.2.18). Catalysed by anthranilate phosphoribosyltransferase: trpD (D4L85_25150).
(3) N-(5-Phospho-D-ribosyl)anthranilate <=> 1-(2-Carboxyphenylamino)-1-deoxy-D-ribulose 5-phosphate (R03509, EC 5.3.1.24). Catalysed by phosphoribosylanthranilate isomerase: D4L85_25160.
(4) 1-(2-Carboxyphenylamino)-1-deoxy-D-ribulose 5-phosphate => Indoleglycerol phosphate. 1-(2-Carboxyphenylamino)-1-deoxy-D-ribulose 5-phosphate <=> Indoleglycerol phosphate + CO2 + H2O (R03508, EC 4.1.1.48). Catalysed by indole-3-glycerol phosphate synthase: trpC (D4L85_25155).
(5) Indoleglycerol phosphate => L-Tryptophan. L-Serine + Indoleglycerol phosphate <=> L-Tryptophan + D-Glyceraldehyde 3-phosphate + H2O (R02722, EC 4.2.1.20). Catalysed by tryptophan synthase alpha chain: D4L85_25170; tryptophan synthase beta chain: trpB (D4L85_25165).

## Reaction sequence 5
(1) Glycerone phosphate <=> D-Glyceraldehyde 3-phosphate. D-Glyceraldehyde 3-phosphate <=> Glycerone phosphate (R01015, EC 5.3.1.1). Catalysed by triosephosphate isomerase (TIM): D4L85_09440.
(2) D-Glyceraldehyde 3-phosphate <=> 3-Phospho-D-glyceroyl phosphate. D-Glyceraldehyde 3-phosphate + Orthophosphate + NAD+ <=> 3-Phospho-D-glyceroyl phosphate + NADH + H+ (R01061, EC 1.2.1.12). Catalysed by glyceraldehyde 3-phosphate dehydrogenase (phosphorylating): gap (D4L85_27075).
(3) 3-Phospho-D-glyceroyl phosphate <=> 3-Phospho-D-glycerate. ATP + 3-Phospho-D-glycerate <=> ADP + 3-Phospho-D-glyceroyl phosphate (R01512, EC 2.7.2.3). Catalysed by phosphoglycerate kinase: D4L85_17875.
(4) 3-Phospho-D-glycerate <=> 2-Phospho-D-glycerate. 2-Phospho-D-glycerate <=> 3-Phospho-D-glycerate (R01518, EC 5.4.2.12). Catalysed by 2,3-bisphosphoglycerate-independent phosphoglycerate mutase: D4L85_08835.
(5) 2-Phospho-D-glycerate <=> Phosphoenolpyruvate. 2-Phospho-D-glycerate <=> Phosphoenolpyruvate + H2O (R00658, EC 4.2.1.11). Catalysed by enolase 1/2/3: D4L85_06060.
(6) Phosphoenolpyruvate => Pyruvate. ATP + Pyruvate <=> ADP + Phosphoenolpyruvate (R00200, EC 2.7.1.40). Catalysed by pyruvate kinase: pyk (D4L85_31250).

## Reaction sequence 6
(1) L-Aspartate => 4-Phospho-L-aspartate. Reaction R00480 (D4L85_11595, D4L85_14715, D4L85_27195), as in step 1 of reaction sequence 2.
(2) 4-Phospho-L-aspartate => L-Aspartate 4-semialdehyde. Reaction R02291 (D4L85_08080), as in step 2 of reaction sequence 2.
(3) L-Aspartate 4-semialdehyde => L-Homoserine. L-Homoserine + NAD+ <=> L-Aspartate 4-semialdehyde + NADH + H+ (R01773, EC 1.1.1.3). Catalysed by homoserine dehydrogenase: D4L85_12255; bifunctional aspartokinase / homoserine dehydrogenase 1: D4L85_27195. Alternatively: L-Homoserine + NADP+ <=> L-Aspartate 4-semialdehyde + NADPH + H+ (R01775, EC 1.1.1.3). Catalysed by homoserine dehydrogenase: D4L85_12255; bifunctional aspartokinase / homoserine dehydrogenase 1: D4L85_27195.
(4) L-Homoserine => O-Phospho-L-homoserine. ATP + L-Homoserine <=> ADP + O-Phospho-L-homoserine (R01771, EC 2.7.1.39). Catalysed by homoserine kinase: D4L85_27190.
(5) O-Phospho-L-homoserine => L-Threonine. O-Phospho-L-homoserine + H2O <=> L-Threonine + Orthophosphate (R01466, EC 4.2.3.1). Catalysed by threonine synthase: D4L85_27185.

## Reaction sequence 7
(1) L-Glutamate => N-Acetyl-L-glutamate. Acetyl-CoA + L-Glutamate <=> CoA + N-Acetyl-L-glutamate (R00259, EC 2.3.1.1). Catalysed by amino-acid N-acetyltransferase: D4L85_26560.
(2) N-Acetyl-L-glutamate => N-Acetyl-L-glutamate 5-phosphate. ATP + N-Acetyl-L-glutamate <=> ADP + N-Acetyl-L-glutamate 5-phosphate (R02649, EC 2.7.2.8). Catalysed by acetylglutamate kinase: argB (D4L85_18355).
(3) N-Acetyl-L-glutamate 5-phosphate => N-Acetyl-L-glutamate 5-semialdehyde. N-Acetyl-L-glutamate 5-semialdehyde + Orthophosphate + NADP+ <=> N-Acetyl-L-glutamate 5-phosphate + NADPH + H+ (R03443, EC 1.2.1.38). Catalysed by N-acetyl-gamma-glutamyl-phosphate reductase: D4L85_18340.
(4) N-Acetyl-L-glutamate 5-semialdehyde => N-Acetylornithine. N-Acetylornithine + 2-Oxoglutarate <=> N-Acetyl-L-glutamate 5-semialdehyde + L-Glutamate (R02283, EC 2.6.1.11). Catalysed by acetylornithine/N-succinyldiaminopimelate aminotransferase: D4L85_18345.
(5) N-Acetylornithine => L-Ornithine. N-Acetylornithine + H2O <=> Acetate + L-Ornithine (R00669, EC 3.5.1.16). Catalysed by acetylornithine deacetylase: D4L85_18360.

## Reaction sequence 8
(1) D-Fructose 6-phosphate + D-Glyceraldehyde 3-phosphate <=> D-Erythrose 4-phosphate + D-Xylulose 5-phosphate (R01067, EC 2.2.1.1). Catalysed by transketolase: D4L85_26360, D4L85_26375.
(2) D-Erythrose 4-phosphate + D-Fructose 6-phosphate <=> Sedoheptulose 7-phosphate + D-Glyceraldehyde 3-phosphate. Sedoheptulose 7-phosphate + D-Glyceraldehyde 3-phosphate <=> D-Erythrose 4-phosphate + D-Fructose 6-phosphate (R08575, EC 2.2.1.2). Catalysed by transaldolase: D4L85_02670, fsa (D4L85_20960).
(3) Sedoheptulose 7-phosphate + D-Glyceraldehyde 3-phosphate <=> D-Ribose 5-phosphate + D-Xylulose 5-phosphate (R01641, EC 2.2.1.1). Catalysed by transketolase: D4L85_26360, D4L85_26375.
(4) D-Xylulose 5-phosphate <=> D-Ribulose 5-phosphate. D-Ribulose 5-phosphate <=> D-Xylulose 5-phosphate (R01529, EC 5.1.3.1). Catalysed by ribulose-phosphate 3-epimerase: D4L85_21010.
(5) D-Ribulose 5-phosphate <=> D-Ribose 5-phosphate. D-Ribose 5-phosphate <=> D-Ribulose 5-phosphate (R01056, EC 5.3.1.6). Catalysed by ribose 5-phosphate isomerase A: rpiA (D4L85_23835); ribose 5-phosphate isomerase B: rpiB (D4L85_08385).

## Reaction sequence 9
(1) L-Serine + L-Homocysteine => L-Cystathionine. L-Serine + L-Homocysteine <=> L-Cystathionine + H2O (R01290, EC 4.2.1.22). Catalysed by cystathionine beta-synthase: D4L85_12790.
(2) L-Cystathionine => L-Cysteine. L-Cystathionine + H2O <=> L-Cysteine + Ammonia + 2-Oxobutanoate (R01001, EC 4.4.1.1). Catalysed by cystathionine gamma-lyase: D4L85_14485; cystathionine gamma-lyase / homocysteine desulfhydrase: D4L85_07900.

## Reaction sequence 10 (genes listed for only part of it)
(1) L-Aspartate => 4-Phospho-L-aspartate. Reaction R00480 (D4L85_11595, D4L85_14715, D4L85_27195), as in step 1 of reaction sequence 2.
(2) 4-Phospho-L-aspartate => L-Aspartate 4-semialdehyde. Reaction R02291 (D4L85_08080), as in step 2 of reaction sequence 2.
(3) L-Aspartate 4-semialdehyde => (2S,4S)-4-Hydroxy-2,3,4,5-tetrahydrodipicolinate. Reaction R10147 (D4L85_26610), as in step 3 of reaction sequence 2.
(4) (2S,4S)-4-Hydroxy-2,3,4,5-tetrahydrodipicolinate => 2,3,4,5-Tetrahydrodipicolinate. Reaction R04198 (dapB), as in step 4 of reaction sequence 2. Alternatively: Reaction R04199 (dapB), as in step 4 of reaction sequence 2.
(5) 2,3,4,5-Tetrahydrodipicolinate => N-Succinyl-2-L-amino-6-oxoheptanedioate. Succinyl-CoA + 2,3,4,5-Tetrahydrodipicolinate + H2O <=> CoA + N-Succinyl-2-L-amino-6-oxoheptanedioate (R04365, EC 2.3.1.117). Catalysed by 2,3,4,5-tetrahydropyridine-2,6-dicarboxylate N-succinyltransferase: D4L85_24990.
(6) N-Succinyl-2-L-amino-6-oxoheptanedioate => N-Succinyl-LL-2,6-diaminoheptanedioate. N-Succinyl-LL-2,6-diaminoheptanedioate + 2-Oxoglutarate <=> N-Succinyl-2-L-amino-6-oxoheptanedioate + L-Glutamate (R04475, EC 2.6.1.17). Catalysed by acetylornithine/N-succinyldiaminopimelate aminotransferase: D4L85_18345.
(7) N-Succinyl-LL-2,6-diaminoheptanedioate => LL-2,6-Diaminoheptanedioate. Reaction R02734. No gene is listed for this step.
(8) LL-2,6-Diaminoheptanedioate => meso-2,6-Diaminoheptanedioate. Reaction R02735 (D4L85_09970), as in step 6 of reaction sequence 2.
(9) meso-2,6-Diaminoheptanedioate => L-Lysine. Reaction R00451 (lysA), as in step 7 of reaction sequence 2.

## Reaction sequence 11 (genes listed for only part of it)
(1) L-Aspartate => 4-Phospho-L-aspartate. Reaction R00480 (D4L85_11595, D4L85_14715, D4L85_27195), as in step 1 of reaction sequence 2.
(2) 4-Phospho-L-aspartate => L-Aspartate 4-semialdehyde. Reaction R02291 (D4L85_08080), as in step 2 of reaction sequence 2.
(3) L-Aspartate 4-semialdehyde => L-Homoserine. Reaction R01773 (D4L85_12255, D4L85_27195), as in step 3 of reaction sequence 6. Alternatively: Reaction R01775 (D4L85_12255, D4L85_27195), as in step 3 of reaction sequence 6.
(4) L-Homoserine => O-Succinyl-L-homoserine. Succinyl-CoA + L-Homoserine <=> CoA + O-Succinyl-L-homoserine (R01777, EC 2.3.1.46). Catalysed by homoserine O-acetyltransferase/O-succinyltransferase: metX (D4L85_12260).
(5) O-Succinyl-L-homoserine => L-Cystathionine. O-Succinyl-L-homoserine + L-Cysteine <=> L-Cystathionine + Succinate (R03260, EC 2.5.1.48). Catalysed by cystathionine gamma-synthase: D4L85_13610.
(6) From the product of step 3: L-Homoserine => O-Phospho-L-homoserine. Reaction R01771 (D4L85_27190), as in step 4 of reaction sequence 6.
(7) O-Phospho-L-homoserine => L-Cystathionine. Reaction R13363. No gene is listed for this step.
(8) L-Cystathionine => L-Homocysteine. Reaction R01286. No gene is listed for this step.
(9) L-Homocysteine => L-Methionine. 5-Methyltetrahydrofolate + L-Homocysteine <=> Tetrahydrofolate + L-Methionine (R00946, EC 2.1.1.13). Catalysed by 5-methyltetrahydrofolate--homocysteine methyltransferase: D4L85_20680, D4L85_20685. Alternatively: 5-Methyltetrahydropteroyltri-L-glutamate + L-Homocysteine <=> Tetrahydropteroyltri-L-glutamate + L-Methionine (R04405, EC 2.1.1.14). Catalysed by 5-methyltetrahydropteroyltriglutamate--homocysteine methyltransferase: D4L85_02625.

## Reaction sequence 12 (genes listed for only part of it)
(1) L-Glutamate => N-Acetyl-L-glutamate. Reaction R00259 (D4L85_26560), as in step 1 of reaction sequence 7.
(2) N-Acetyl-L-glutamate => N-Acetyl-L-glutamate 5-phosphate. Reaction R02649 (argB), as in step 2 of reaction sequence 7.
(3) N-Acetyl-L-glutamate 5-phosphate => N-Acetyl-L-glutamate 5-semialdehyde. Reaction R03443 (D4L85_18340), as in step 3 of reaction sequence 7.
(4) N-Acetyl-L-glutamate 5-semialdehyde => N-Acetylornithine. Reaction R02283 (D4L85_18345), as in step 4 of reaction sequence 7.
(5) N-Acetylornithine + Carbamoyl phosphate => N-Acetyl-L-citrulline. Reaction R07245. No gene is listed for this step.
(6) N-Acetyl-L-citrulline => L-Citrulline. N-Acetyl-L-citrulline + H2O <=> Acetate + L-Citrulline (R09107, EC 3.5.1.16). Catalysed by acetylornithine deacetylase: D4L85_18360.
(7) L-Citrulline + L-Aspartate => N-(L-Arginino)succinate. ATP + L-Citrulline + L-Aspartate <=> AMP + Diphosphate + N-(L-Arginino)succinate (R01954, EC 6.3.4.5). Catalysed by argininosuccinate synthase: argG (D4L85_18335).
(8) N-(L-Arginino)succinate => L-Arginine + Fumarate. N-(L-Arginino)succinate <=> Fumarate + L-Arginine (R01086, EC 4.3.2.1). Catalysed by argininosuccinate lyase: argH (D4L85_18370).

## Reaction sequence 13 (genes listed for only part of it)
(1) Phosphoenolpyruvate + D-Erythrose 4-phosphate => 2-Dehydro-3-deoxy-D-arabino-heptonate 7-phosphate. Phosphoenolpyruvate + D-Erythrose 4-phosphate + H2O <=> 2-Dehydro-3-deoxy-D-arabino-heptonate 7-phosphate + Orthophosphate (R01826, EC 2.5.1.54). Catalysed by 3-deoxy-7-phosphoheptulonate synthase: aroF (D4L85_25175).
(2) 2-Dehydro-3-deoxy-D-arabino-heptonate 7-phosphate => 3-Dehydroquinate. 2-Dehydro-3-deoxy-D-arabino-heptonate 7-phosphate <=> 3-Dehydroquinate + Orthophosphate (R03083, EC 4.2.3.4). Catalysed by 3-dehydroquinate synthase: aroB (D4L85_05980).
(3) 3-Dehydroquinate => 3-Dehydroshikimate. 3-Dehydroquinate <=> 3-Dehydroshikimate + H2O (R03084, EC 4.2.1.10). Catalysed by 3-dehydroquinate dehydratase II: aroQ (D4L85_14870).
(4) 3-Dehydroshikimate => Shikimate. Reaction R02413. No gene is listed for this step.
(5) Shikimate => Shikimate 3-phosphate. ATP + Shikimate <=> ADP + Shikimate 3-phosphate (R02412, EC 2.7.1.71). Catalysed by shikimate kinase: D4L85_11805.
(6) Shikimate 3-phosphate => 5-O-(1-Carboxyvinyl)-3-phosphoshikimate. Phosphoenolpyruvate + Shikimate 3-phosphate <=> Orthophosphate + 5-O-(1-Carboxyvinyl)-3-phosphoshikimate (R03460, EC 2.5.1.19). Catalysed by 3-phosphoshikimate 1-carboxyvinyltransferase: D4L85_05990.
(7) 5-O-(1-Carboxyvinyl)-3-phosphoshikimate => Chorismate. 5-O-(1-Carboxyvinyl)-3-phosphoshikimate <=> Chorismate + Orthophosphate (R01714, EC 4.2.3.5). Catalysed by chorismate synthase: D4L85_06640.

## Reaction sequence 14
(1) Chorismate <=> Prephenate (R01715, EC 5.4.99.5). Catalysed by chorismate mutase: D4L85_12730.
(2) Prephenate => Phenylpyruvate. Prephenate <=> Phenylpyruvate + H2O + CO2 (R01373, EC 4.2.1.51). Catalysed by prephenate dehydratase: D4L85_12715.
(3) Phenylpyruvate => L-Phenylalanine. L-Phenylalanine + 2-Oxoglutarate <=> Phenylpyruvate + L-Glutamate (R00694, EC 2.6.1.1, 2.6.1.9). Catalysed by aspartate aminotransferase: D4L85_10700; histidinol-phosphate aminotransferase: D4L85_20895, hisC.

## Reaction sequence 15
(1) Chorismate => Prephenate. Reaction R01715 (D4L85_12730), as in step 1 of reaction sequence 14.
(2) Prephenate => 3-(4-Hydroxyphenyl)pyruvate. Prephenate + NAD+ <=> 3-(4-Hydroxyphenyl)pyruvate + CO2 + NADH + H+ (R01728, EC 1.3.1.12). Catalysed by prephenate dehydrogenase: D4L85_12725.
(3) 3-(4-Hydroxyphenyl)pyruvate => L-Tyrosine. L-Tyrosine + 2-Oxoglutarate <=> 3-(4-Hydroxyphenyl)pyruvate + L-Glutamate (R00734, EC 2.6.1.1, 2.6.1.9). Catalysed by aspartate aminotransferase: D4L85_10700; histidinol-phosphate aminotransferase: D4L85_20895, hisC.

## Reaction sequence 16 (genes listed for only part of it)
(1) Pyruvate => (R)-2-Methylmalate. Reaction R07399. No gene is listed for this step.
(2) (R)-2-Methylmalate => 2-Methylmaleate. (R)-2-Methylmalate <=> 2-Methylmaleate + H2O (R03896, EC 4.2.1.35). Catalysed by 3-isopropylmalate/(R)-2-methylmalate dehydratase large subunit: leuC (D4L85_05830); 3-isopropylmalate/(R)-2-methylmalate dehydratase small subunit: leuD (D4L85_05825).
(3) 2-Methylmaleate => D-erythro-3-Methylmalate. 2-Methylmaleate + H2O <=> D-erythro-3-Methylmalate (R03898, EC 4.2.1.35). Catalysed by 3-isopropylmalate/(R)-2-methylmalate dehydratase large subunit: leuC; 3-isopropylmalate/(R)-2-methylmalate dehydratase small subunit: leuD.
(4) D-erythro-3-Methylmalate => 2-Oxobutanoate. 2-Oxobutanoate + CO2 + NADH + H+ <=> D-erythro-3-Methylmalate + NAD+ (R00994, EC 1.1.1.85). Catalysed by 3-isopropylmalate dehydrogenase: leuB (D4L85_05820).

## Reaction sequence 17 (genes listed for only part of it)
(1) L-Methionine => S-Adenosyl-L-methionine. Orthophosphate + Diphosphate + S-Adenosyl-L-methionine <=> ATP + L-Methionine + H2O (R00177, EC 2.5.1.6). Catalysed by S-adenosylmethionine synthetase: D4L85_09065.
(2) S-Adenosyl-L-methionine => S-Adenosyl-L-homocysteine. Reaction R10404. No gene is listed for this step.
(3) S-Adenosyl-L-homocysteine => S-Ribosyl-L-homocysteine. S-Adenosyl-L-homocysteine + H2O <=> S-Ribosyl-L-homocysteine + Adenine (R00194, EC 3.2.2.9). Catalysed by adenosylhomocysteine nucleosidase: D4L85_05390.
(4) S-Ribosyl-L-homocysteine => L-Homocysteine. Reaction R01291. No gene is listed for this step.
(5) L-Homocysteine => L-Cystathionine. Reaction R10305. No gene is listed for this step.
(6) L-Cystathionine => L-Cysteine. Reaction R01001 (D4L85_14485, D4L85_07900), as in step 2 of reaction sequence 9.

## Reaction sequence 18 (genes listed for only part of it)
(1) 3-Phospho-D-glycerate <=> 3-Phosphonooxypyruvate. 3-Phospho-D-glycerate + NAD+ <=> 3-Phosphonooxypyruvate + NADH + H+ (R01513, EC 1.1.1.95). Catalysed by D-3-phosphoglycerate dehydrogenase / 2-oxoglutarate reductase: D4L85_17855, D4L85_26565.
(2) 3-Phosphonooxypyruvate <=> O-Phospho-L-serine. O-Phospho-L-serine + 2-Oxoglutarate <=> 3-Phosphonooxypyruvate + L-Glutamate (R04173, EC 2.6.1.52). Catalysed by phosphoserine aminotransferase: D4L85_26570.
(3) O-Phospho-L-serine => L-Serine. Reaction R00582. No gene is listed for this step.

## Reaction sequence 19 (genes listed for only part of it)
(1) Oxaloacetate + Acetyl-CoA => Citrate. Citrate + CoA <=> Acetyl-CoA + H2O + Oxaloacetate (R00351, EC 2.3.3.1). Catalysed by citrate synthase: D4L85_20500.
(2) Citrate => Isocitrate. Reaction R01325 then R01900 or R01324. No gene is listed for this step.
(3) Isocitrate => 2-Oxoglutarate. Isocitrate + NADP+ <=> Oxalosuccinate + NADPH + H+ (R01899, EC 1.1.1.42). Catalysed by isocitrate dehydrogenase: D4L85_11925. Then: Oxalosuccinate <=> 2-Oxoglutarate + CO2 (R00268, EC 1.1.1.42). Catalysed by isocitrate dehydrogenase: D4L85_11925. Alternatively: Isocitrate + NADP+ <=> 2-Oxoglutarate + CO2 + NADPH + H+ (R00267, EC 1.1.1.42). Catalysed by isocitrate dehydrogenase: D4L85_11925.

## Further reactions
* L-Threonine => 2-Oxobutanoate. L-Threonine <=> 2-Oxobutanoate + Ammonia (R00996, EC 4.3.1.19). Catalysed by threonine dehydratase: D4L85_09475, D4L85_13185, D4L85_17890.
* L-Arginine => L-Ornithine + Urea. L-Arginine + H2O <=> L-Ornithine + Urea (R00551, EC 3.5.3.1). Catalysed by arginase: D4L85_32275, speB (D4L85_33610).
* D-Fructose 6-phosphate <=> D-Fructose 1,6-bisphosphate. ATP + D-Fructose 6-phosphate <=> ADP + D-Fructose 1,6-bisphosphate (R00756, EC 2.7.1.11). Catalysed by 6-phosphofructokinase 1: pfkA (D4L85_25970); ATP-dependent phosphofructokinase / diphosphate-dependent phosphofructokinase: D4L85_17895.
* D-Fructose 1,6-bisphosphate <=> D-Glyceraldehyde 3-phosphate. D-Fructose 1,6-bisphosphate <=> Glycerone phosphate + D-Glyceraldehyde 3-phosphate (R01068, EC 4.1.2.13). Catalysed by fructose-bisphosphate aldolase, class I: D4L85_06520.
* (S)-1-Pyrroline-5-carboxylate => L-Proline. L-Proline + NADP+ <=> (S)-1-Pyrroline-5-carboxylate + NADPH + H+ (R01251, EC 1.5.1.2). Catalysed by pyrroline-5-carboxylate reductase: proC (D4L85_09265).
* L-Arogenate => L-Phenylalanine. L-Arogenate <=> L-Phenylalanine + H2O + CO2 (R00691, EC 4.2.1.51). Catalysed by prephenate dehydratase: D4L85_12715.
* L-Serine => O-Acetyl-L-serine. L-Serine + Acetyl-CoA <=> O-Acetyl-L-serine + CoA (R00586, EC 2.3.1.30). Catalysed by serine O-acetyltransferase: D4L85_20880.
* D-Ribose 5-phosphate => 5-Phospho-alpha-D-ribose 1-diphosphate. ATP + D-Ribose 5-phosphate <=> AMP + 5-Phospho-alpha-D-ribose 1-diphosphate (R01049, EC 2.7.6.1). Catalysed by ribose-phosphate pyrophosphokinase: prs (D4L85_23405), D4L85_29770.
* 3-Methyl-2-oxobutanoic acid => alpha-Isopropylmalate. alpha-Isopropylmalate + CoA <=> Acetyl-CoA + 3-Methyl-2-oxobutanoic acid + H2O (R01213, EC 2.3.3.13). Catalysed by 2-isopropylmalate synthase: D4L85_05815.
* alpha-Isopropylmalate => (2R,3S)-3-Isopropylmalate. (2R,3S)-3-Isopropylmalate <=> alpha-Isopropylmalate (R10170, EC 4.2.1.33). Catalysed by 3-isopropylmalate/(R)-2-methylmalate dehydratase large subunit: leuC; 3-isopropylmalate/(R)-2-methylmalate dehydratase small subunit: leuD.
* (2R,3S)-3-Isopropylmalate => 4-Methyl-2-oxopentanoate. (2R,3S)-3-Isopropylmalate + NAD+ <=> 4-Methyl-2-oxopentanoate + CO2 + NADH + H+ (R10052, EC 1.1.1.85). Catalysed by 3-isopropylmalate dehydrogenase: leuB.
* L-Aspartate <=> Oxaloacetate. L-Aspartate + 2-Oxoglutarate <=> Oxaloacetate + L-Glutamate (R00355, EC 2.6.1.1). Catalysed by aspartate aminotransferase: D4L85_10700.
* L-Aspartate => L-Asparagine. ATP + L-Aspartate + L-Glutamine + H2O <=> AMP + Diphosphate + L-Asparagine + L-Glutamate (R00578, EC 6.3.5.4). Catalysed by asparagine synthase (glutamine-hydrolysing): asnB (D4L85_02250), asnB (D4L85_12420), asnB (D4L85_22440).
* L-Glutamate => L-Glutamine. ATP + L-Glutamate + Ammonia <=> ADP + Orthophosphate + L-Glutamine (R00253, EC 6.3.1.2). Catalysed by glutamine synthetase: D4L85_02330, D4L85_28810.
* L-Glutamine => L-Glutamate. 2 L-Glutamate + NADP+ <=> L-Glutamine + 2-Oxoglutarate + NADPH + H+ (R00114, EC 1.4.1.13). Catalysed by glutamate synthase (NADPH) large chain: D4L85_09720; glutamate synthase (NADPH) small chain: D4L85_09715.
* L-Threonine <=> Glycine. L-Threonine <=> Glycine + Acetaldehyde (R00751, EC 4.1.2.48). Catalysed by threonine aldolase: D4L85_17205.
* Glycine <=> L-Serine. 5,10-Methylenetetrahydrofolate + Glycine + H2O <=> Tetrahydrofolate + L-Serine (R00945, EC 2.1.2.1). Catalysed by glycine hydroxymethyltransferase: D4L85_08395.
* L-Serine => Pyruvate. L-Serine <=> Pyruvate + Ammonia (R00220, EC 4.3.1.17, 4.3.1.19). Catalysed by L-serine dehydratase: sdaAA (D4L85_06330), sdaAB (D4L85_28145); threonine dehydratase: D4L85_09475, D4L85_13185, D4L85_17890.
* (S)-1-Pyrroline-5-carboxylate => L-Proline. L-Proline + NAD+ <=> (S)-1-Pyrroline-5-carboxylate + NADH + H+ (R01248, EC 1.5.1.2). Catalysed by pyrroline-5-carboxylate reductase: proC.
* O-Acetyl-L-serine => S-Sulfo-L-cysteine. O-Acetyl-L-serine + Thiosulfate <=> S-Sulfo-L-cysteine + Acetate (R03132, EC 2.5.1.144). Catalysed by S-sulfo-L-cysteine synthase (O-acetyl-L-serine-dependent): cysM (D4L85_20885).
* L-Histidinol => L-Histidine. L-Histidinol + 2 NAD+ + H2O <=> L-Histidine + 2 NADH + 2 H+ (R01158, EC 1.1.1.23). Catalysed by histidinol dehydrogenase: hisD.
* L-Leucine <=> 4-Methyl-2-oxopentanoate. L-Leucine + 2-Oxoglutarate <=> 4-Methyl-2-oxopentanoate + L-Glutamate (R01090, EC 2.6.1.42). Catalysed by branched-chain amino acid aminotransferase: D4L85_04090, D4L85_04470, D4L85_05865, D4L85_13210, D4L85_33530.

The pathway described above: Biosynthesis of amino acids - Chryseolinea soli
KEGG pathway chk01230
Class: Pathway map

## Modules complete in this genome
* Lysine biosynthesis, DAP aminotransferase pathway, aspartate => lysine (M00527)
* Valine/isoleucine biosynthesis, pyruvate => valine / 2-oxobutanoate => isoleucine (M00019)
* Tryptophan biosynthesis, chorismate => tryptophan (M00023)
* Histidine biosynthesis, PRPP => histidine (M00026)
* Ornithine biosynthesis, glutamate => ornithine (M00028)
* Cysteine biosynthesis, homocysteine + serine => cysteine (M00338)
* Glycolysis, core module involving three-carbon compounds (M00002)
* PRPP biosynthesis, ribose-5P => PRPP (M00005)
* Pentose phosphate pathway, non-oxidative phase, fructose-6P => ribose-5P (M00007)
* Threonine biosynthesis, aspartate => homoserine => threonine (M00018)
* Isoleucine biosynthesis, threonine => 2-oxobutanoate => isoleucine (M00570)
* Leucine biosynthesis, 2-oxoisovalerate => 2-oxoisocaproate (M00432)
